Inositol phosphate metabolism in Escherichia coli KTE78
Subsystem of AGORA2 Escherichia coli KTE78, a genome-scale metabolic model of Escherichia coli KTE78, version 2.01. It holds 9 reactions and 9 genes.

1. 1-Phosphatidyl-1D-Myo-Inositol-3, 4-Bisphosphate 4-Phosphohydrolase, EC 3.1.3.66
   H2O + 1-phosphatidyl-1D-myo-inositol 3,4-bisphosphate(5-) → 1-phosphatidyl-1D-myo-inositol 3-phosphate(3-) + phosphate  (cytosol)
   Genes: A1US_RS21090

2. Inositol-1, 4, 5-Trisphosphate 3-Kinase
   ATP + 1D-myo-inositol 1,4,5-trisphosphate(6-) → ADP + H+ + 1D-myo-inositol 1,3,4,5-tetrakisphosphate(8-)  (cytosol)
   Genes: WP_001589966.1 or A1US_RS15545

3. Myo-Inositol 1-Phosphatase, EC 3.1.3.25
   H2O + 1D-myo-inositol 1-phosphate(2-) → myo-inositol + phosphate  (cytosol)
   Genes: A1US_RS07650

4. Inositol-3, 4-Bisphosphate 4-Phosphatase, EC 3.1.3.66
   H2O + 1D-myo-Inositol 3,4-bisphosphate → 1D-myo-inositol 3-phosphate(2-) + phosphate  (cytosol)
   Genes: A1US_RS21090

5. Myo-Inositol 3-Phosphatase, EC 3.1.3.25
   H2O + 1D-myo-inositol 3-phosphate(2-) → myo-inositol + phosphate  (cytosol)
   Genes: A1US_RS07650

6. Myo-Inositol 4-Phosphatase, EC 3.1.3.25
   H2O + 1D-myo-inositol 4-phosphate(2-) → myo-inositol + phosphate  (cytosol)
   Genes: A1US_RS07650

7. myo-Inositol-hexakisphosphate 6-phosphohydrolase
   H2O + myo-inositol hexakisphosphate(12-) ⇌ myo-inositol 1,3,4,5,6-pentakisphosphate(10-) + phosphate  (cytosol)
   Genes: WP_001132955.1 or A1US_RS20110

8. Phosphatidylinositol-3,4,5-trisphosphate 3-phosphohydrolase
   H2O + 1-phosphatidyl-1D-myo-inositol 3,4,5-trisphosphate(7-) ⇌ phosphatidylinositol 4,5-bisphosphate + phosphate  (cytosol)
   Genes: WP_001590253.1

9. ATP:1-phosphatidyl-1D-myo-inositol-4-phosphate 5-phosphotransferase
   ATP + 1-phosphatidyl-1D-myo-inositol 4-phosphate(3-) ⇌ ADP + H+ + phosphatidylinositol 4,5-bisphosphate  (cytosol)
   Genes: WP_000818618.1 or WP_000193393.1